A KEGG organism pathway
Organism: Pseudarthrobacter defluvii (Prokaryotes > Bacteria > Actinomycetota > Pseudarthrobacter)
The steps and any description are KEGG's general ones. This genome's genes are matched to them by orthology.
Only part of this genome's gene assignments is listed here. (part 2 of 8)

## Reaction sequence 11
Step 8: dUDP <=> dUTP. ATP + dUDP <=> ADP + dUTP (R02331, EC 2.7.4.6). Catalysed by nucleoside-diphosphate kinase: ndk.

## Reaction sequence 12
Step 1: Benzoate <=> (1R,6S)-1,6-Dihydroxycyclohexa-2,4-diene-1-carboxylate. Benzoate + NADH + H+ + Oxygen <=> (1R,6S)-1,6-Dihydroxycyclohexa-2,4-diene-1-carboxylate + NAD+ (R05621, EC 1.14.12.10). Catalysed by benzoate/toluate 1,2-dioxygenase subunit alpha: benA (JCQ34_18060); benzoate/toluate 1,2-dioxygenase subunit beta: benB (JCQ34_18055).
Step 2: (1R,6S)-1,6-Dihydroxycyclohexa-2,4-diene-1-carboxylate <=> Catechol. (1R,6S)-1,6-Dihydroxycyclohexa-2,4-diene-1-carboxylate + NAD+ <=> Catechol + NADH + CO2 + H+ (R00813, EC 1.3.1.25). Catalysed by dihydroxycyclohexadiene carboxylate dehydrogenase: JCQ34_18045.
Step 3: New starting compound: Toluate <=> cis-1,2-Dihydroxy-4-methylcyclohexa-3,5-diene-1-carboxylate. Toluate + Oxygen + NADH + H+ <=> cis-1,2-Dihydroxy-4-methylcyclohexa-3,5-diene-1-carboxylate + NAD+ (R05290, EC 1.14.12.-). Catalysed by benzoate/toluate 1,2-dioxygenase subunit alpha: benA; benzoate/toluate 1,2-dioxygenase subunit beta: benB.
Step 4: cis-1,2-Dihydroxy-4-methylcyclohexa-3,5-diene-1-carboxylate <=> 4-Methylcatechol. cis-1,2-Dihydroxy-4-methylcyclohexa-3,5-diene-1-carboxylate + NAD+ <=> 4-Methylcatechol + CO2 + NADH + H+ (R05292, EC 1.3.1.67). Catalysed by dihydroxycyclohexadiene carboxylate dehydrogenase: JCQ34_18045.
Step 5: New starting compound: o-Toluate <=> 1,2-Dihydroxy-6-methylcyclohexa-3,5-dienecarboxylate. o-Toluate + Oxygen + NADH + H+ <=> 1,2-Dihydroxy-6-methylcyclohexa-3,5-dienecarboxylate + NAD+ (R05428, EC 1.14.12.-). Catalysed by benzoate/toluate 1,2-dioxygenase subunit alpha: benA; benzoate/toluate 1,2-dioxygenase subunit beta: benB.
Step 6: 1,2-Dihydroxy-6-methylcyclohexa-3,5-dienecarboxylate <=> 2,3-Dihydroxytoluene. 1,2-Dihydroxy-6-methylcyclohexa-3,5-dienecarboxylate + NAD+ <=> 2,3-Dihydroxytoluene + NADH + CO2 + H+ (R05314, EC 1.3.1.68). Catalysed by dihydroxycyclohexadiene carboxylate dehydrogenase: JCQ34_18045.
Step 7: New starting compound: m-Methylbenzoate <=> 1,6-Dihydroxy-5-methylcyclohexa-2,4-dienecarboxylate. m-Methylbenzoate + NADH + Oxygen + H+ <=> 1,6-Dihydroxy-5-methylcyclohexa-2,4-dienecarboxylate + NAD+ (R05665, EC 1.14.12.-). Catalysed by benzoate/toluate 1,2-dioxygenase subunit alpha: benA; benzoate/toluate 1,2-dioxygenase subunit beta: benB.
Step 8: 1,6-Dihydroxy-5-methylcyclohexa-2,4-dienecarboxylate <=> 2,3-Dihydroxytoluene. 1,6-Dihydroxy-5-methylcyclohexa-2,4-dienecarboxylate + NAD+ <=> 2,3-Dihydroxytoluene + CO2 + NADH + H+ (R05309, EC 1.3.1.-). Catalysed by dihydroxycyclohexadiene carboxylate dehydrogenase: JCQ34_18045.

## Reaction sequence 13
Step 1: L-Glutamyl-tRNA(Glu) <=> (S)-4-Amino-5-oxopentanoate. L-Glutamyl-tRNA(Glu) + NADPH + H+ <=> (S)-4-Amino-5-oxopentanoate + tRNA(Glu) + NADP+ (R04109, EC 1.2.1.70). Catalysed by glutamyl-tRNA reductase: JCQ34_12630.
Step 2: (S)-4-Amino-5-oxopentanoate <=> 5-Aminolevulinate. 5-Aminolevulinate <=> (S)-4-Amino-5-oxopentanoate (R02272, EC 5.4.3.8). Catalysed by glutamate-1-semialdehyde 2,1-aminomutase: hemL (JCQ34_12580).
Step 3: 5-Aminolevulinate <=> Porphobilinogen. 2 5-Aminolevulinate <=> Porphobilinogen + 2 H2O (R00036, EC 4.2.1.24). Catalysed by porphobilinogen synthase: hemB (JCQ34_12590).
Step 4: Porphobilinogen <=> Hydroxymethylbilane. 4 Porphobilinogen + H2O <=> Hydroxymethylbilane + 4 Ammonia (R00084, EC 2.5.1.61). Catalysed by hydroxymethylbilane synthase: hemC (JCQ34_12600).
Step 5: Hydroxymethylbilane <=> Uroporphyrinogen III. Hydroxymethylbilane <=> Uroporphyrinogen III + H2O (R03165, EC 4.2.1.75). Catalysed by uroporphyrinogen-III synthase: JCQ34_06100; uroporphyrinogen III methyltransferase / synthase: JCQ34_12595.
Step 6: Uroporphyrinogen III <=> Precorrin 2. 2 S-Adenosyl-L-methionine + Uroporphyrinogen III <=> 2 S-Adenosyl-L-homocysteine + Precorrin 2 (R03194, EC 2.1.1.107). Catalysed by uroporphyrin-III C-methyltransferase / precorrin-2 dehydrogenase / sirohydrochlorin ferrochelatase: cobA (JCQ34_14195); uroporphyrin-III C-methyltransferase: cobA (JCQ34_06105); uroporphyrinogen III methyltransferase / synthase: JCQ34_12595.
Step 7: Precorrin 2 <=> Sirohydrochlorin. Precorrin 2 + NAD+ <=> Sirohydrochlorin + NADH + H+ (R03947, EC 1.3.1.76). Catalysed by uroporphyrin-III C-methyltransferase / precorrin-2 dehydrogenase / sirohydrochlorin ferrochelatase: cobA.
Step 8: Sirohydrochlorin <=> Siroheme. Siroheme + 2 H+ <=> Fe2+ + Sirohydrochlorin (R02864, EC 4.99.1.4). Catalysed by uroporphyrin-III C-methyltransferase / precorrin-2 dehydrogenase / sirohydrochlorin ferrochelatase: cobA.

## Reaction sequence 14
Step 1: Phosphoenolpyruvate + D-Erythrose 4-phosphate <=> 2-Dehydro-3-deoxy-D-arabino-heptonate 7-phosphate. Phosphoenolpyruvate + D-Erythrose 4-phosphate + H2O <=> 2-Dehydro-3-deoxy-D-arabino-heptonate 7-phosphate + Orthophosphate (R01826, EC 2.5.1.54). Catalysed by 3-deoxy-7-phosphoheptulonate synthase: JCQ34_07495, JCQ34_15650.
Step 2: 2-Dehydro-3-deoxy-D-arabino-heptonate 7-phosphate <=> 3-Dehydroquinate. 2-Dehydro-3-deoxy-D-arabino-heptonate 7-phosphate <=> 3-Dehydroquinate + Orthophosphate (R03083, EC 4.2.3.4). Catalysed by 3-dehydroquinate synthase: JCQ34_10065.
Step 3: 3-Dehydroquinate <=> 3-Dehydroshikimate. 3-Dehydroquinate <=> 3-Dehydroshikimate + H2O (R03084, EC 4.2.1.10). Catalysed by 3-dehydroquinate dehydratase II: aroQ (JCQ34_16030).
Step 4: 3-Dehydroshikimate <=> Shikimate. Shikimate + NADP+ <=> 3-Dehydroshikimate + NADPH + H+ (R02413, EC 1.1.1.25). Catalysed by shikimate dehydrogenase: JCQ34_13135.
Step 5: Shikimate <=> Shikimate 3-phosphate. ATP + Shikimate <=> ADP + Shikimate 3-phosphate (R02412, EC 2.7.1.71). Catalysed by shikimate kinase: JCQ34_10070.
Step 6: Shikimate 3-phosphate <=> 5-O-(1-Carboxyvinyl)-3-phosphoshikimate. Phosphoenolpyruvate + Shikimate 3-phosphate <=> Orthophosphate + 5-O-(1-Carboxyvinyl)-3-phosphoshikimate (R03460, EC 2.5.1.19). Catalysed by 3-phosphoshikimate 1-carboxyvinyltransferase: aroA (JCQ34_12015).
Step 7: 5-O-(1-Carboxyvinyl)-3-phosphoshikimate <=> Chorismate. 5-O-(1-Carboxyvinyl)-3-phosphoshikimate <=> Chorismate + Orthophosphate (R01714, EC 4.2.3.5). Catalysed by chorismate synthase: aroC (JCQ34_10075).

## Reaction sequence 15
Step 1: D-Fructose 6-phosphate <=> D-Glucosamine 6-phosphate. L-Glutamine + D-Fructose 6-phosphate <=> L-Glutamate + D-Glucosamine 6-phosphate (R00768, EC 2.6.1.16). Catalysed by glutamine---fructose-6-phosphate transaminase (isomerizing): glmS (JCQ34_13240), glmS (JCQ34_14790).
Step 2: D-Glucosamine 6-phosphate <=> alpha-D-Glucosamine 1-phosphate. alpha-D-Glucosamine 1-phosphate <=> D-Glucosamine 6-phosphate (R02060, EC 5.4.2.10). Catalysed by phosphoglucosamine mutase: JCQ34_13260.
Step 3: alpha-D-Glucosamine 1-phosphate <=> N-Acetyl-alpha-D-glucosamine 1-phosphate. Acetyl-CoA + alpha-D-Glucosamine 1-phosphate <=> CoA + N-Acetyl-alpha-D-glucosamine 1-phosphate (R05332, EC 2.3.1.157). Catalysed by bifunctional UDP-N-acetylglucosamine pyrophosphorylase / glucosamine-1-phosphate N-acetyltransferase: glmU (JCQ34_06020).
Step 4: N-Acetyl-alpha-D-glucosamine 1-phosphate <=> UDP-N-acetyl-alpha-D-glucosamine. UTP + N-Acetyl-alpha-D-glucosamine 1-phosphate <=> Diphosphate + UDP-N-acetyl-alpha-D-glucosamine (R00416, EC 2.7.7.23). Catalysed by bifunctional UDP-N-acetylglucosamine pyrophosphorylase / glucosamine-1-phosphate N-acetyltransferase: glmU.
Step 5: UDP-N-acetyl-alpha-D-glucosamine <=> UDP-N-acetyl-3-(1-carboxyvinyl)-D-glucosamine. Phosphoenolpyruvate + UDP-N-acetyl-alpha-D-glucosamine <=> UDP-N-acetyl-3-(1-carboxyvinyl)-D-glucosamine + Orthophosphate (R00660, EC 2.5.1.7). Catalysed by UDP-N-acetylglucosamine 1-carboxyvinyltransferase: murA (JCQ34_11345), JCQ34_17840.
Step 6: UDP-N-acetyl-3-(1-carboxyvinyl)-D-glucosamine <=> UDP-N-acetylmuramate. UDP-N-acetylmuramate + NAD+ <=> UDP-N-acetyl-3-(1-carboxyvinyl)-D-glucosamine + NADH + H+ (R03191, EC 1.3.1.98). Catalysed by UDP-N-acetylmuramate dehydrogenase: JCQ34_13795. Alternatively: UDP-N-acetylmuramate + NADP+ <=> UDP-N-acetyl-3-(1-carboxyvinyl)-D-glucosamine + NADPH + H+ (R03192, EC 1.3.1.98). Catalysed by UDP-N-acetylmuramate dehydrogenase: JCQ34_13795.

## Reaction sequence 16 (genes listed for only part of it)
Step 1: Oxaloacetate + Propanoyl-CoA <=> 2-Methylcitrate. 2-Methylcitrate + CoA <=> Propanoyl-CoA + Oxaloacetate + H2O (R00931, EC 2.3.3.5). Catalysed by 2-methylcitrate synthase: JCQ34_07335.
Step 2: 2-Methylcitrate <=> 2-Methyl-trans-aconitate. Reaction R11263.
Step 3: 2-Methyl-trans-aconitate <=> (Z)-But-2-ene-1,2,3-tricarboxylate. Reaction R11264.
  Alternative to steps 2-3: 2-Methylcitrate <=> (Z)-But-2-ene-1,2,3-tricarboxylate. 2-Methylcitrate <=> (Z)-But-2-ene-1,2,3-tricarboxylate + H2O (R04424, EC 4.2.1.79). Catalysed by 2-methylcitrate dehydratase: JCQ34_07345.
Step 4: (Z)-But-2-ene-1,2,3-tricarboxylate <=> (2S,3R)-3-Hydroxybutane-1,2,3-tricarboxylate. (2S,3R)-3-Hydroxybutane-1,2,3-tricarboxylate <=> (Z)-But-2-ene-1,2,3-tricarboxylate + H2O (R04425, EC 4.2.1.99). Catalysed by aconitate hydratase A / 2-methylisocitrate dehydratase: JCQ34_07925.
Step 5: (2S,3R)-3-Hydroxybutane-1,2,3-tricarboxylate <=> Succinate. (2S,3R)-3-Hydroxybutane-1,2,3-tricarboxylate <=> Pyruvate + Succinate (R00409, EC 4.1.3.30). Catalysed by isocitrate/methylisocitrate lyase: aceA (JCQ34_02755); methylisocitrate lyase: prpB (JCQ34_07340).
Step 6: Succinate <=> Fumarate. Reaction R02164 (JCQ34_05590, JCQ34_05585, sdhC, JCQ34_05595), as in step 8 of reaction sequence 4.
Step 7: Fumarate <=> (S)-Malate. Reaction R01082 (JCQ34_05840), as in step 9 of reaction sequence 4.
Step 8: (S)-Malate <=> Oxaloacetate. Reaction R00361 (JCQ34_11510), as in step 10 of reaction sequence 4.

## Reaction sequence 17
Step 1: L-Glutamate <=> N-Acetyl-L-glutamate. Acetyl-CoA + L-Glutamate <=> CoA + N-Acetyl-L-glutamate (R00259, EC 2.3.1.1). Catalysed by amino-acid N-acetyltransferase: JCQ34_01175; glutamate N-acetyltransferase / amino-acid N-acetyltransferase: argJ (JCQ34_07200).
Step 2: N-Acetyl-L-glutamate <=> N-Acetyl-L-glutamate 5-phosphate. ATP + N-Acetyl-L-glutamate <=> ADP + N-Acetyl-L-glutamate 5-phosphate (R02649, EC 2.7.2.8). Catalysed by acetylglutamate kinase: argB (JCQ34_07205).
Step 3: N-Acetyl-L-glutamate 5-phosphate <=> N-Acetyl-L-glutamate 5-semialdehyde. N-Acetyl-L-glutamate 5-semialdehyde + Orthophosphate + NADP+ <=> N-Acetyl-L-glutamate 5-phosphate + NADPH + H+ (R03443, EC 1.2.1.38). Catalysed by N-acetyl-gamma-glutamyl-phosphate reductase: JCQ34_07195.
Step 4: N-Acetyl-L-glutamate 5-semialdehyde <=> N-Acetylornithine. N-Acetylornithine + 2-Oxoglutarate <=> N-Acetyl-L-glutamate 5-semialdehyde + L-Glutamate (R02283, EC 2.6.1.11). Catalysed by acetylornithine/N-succinyldiaminopimelate aminotransferase: JCQ34_07210.
Step 5: N-Acetylornithine <=> L-Ornithine. N-Acetylornithine + H2O <=> Acetate + L-Ornithine (R00669, EC 3.5.1.16). Catalysed by acetylornithine deacetylase: JCQ34_05125. Alternatively: N-Acetylornithine + L-Glutamate <=> L-Ornithine + N-Acetyl-L-glutamate (R02282, EC 2.3.1.35). Catalysed by glutamate N-acetyltransferase / amino-acid N-acetyltransferase: argJ.

## Reaction sequence 18
Step 1: L-Aspartate <=> 4-Phospho-L-aspartate. Reaction R00480 (JCQ34_02645), as in step 1 of reaction sequence 9.
Step 2: 4-Phospho-L-aspartate <=> L-Aspartate 4-semialdehyde. Reaction R02291 (asd), as in step 2 of reaction sequence 9.
Step 3: L-Aspartate 4-semialdehyde <=> L-Homoserine. L-Homoserine + NAD+ <=> L-Aspartate 4-semialdehyde + NADH + H+ (R01773, EC 1.1.1.3). Catalysed by homoserine dehydrogenase: JCQ34_00605, JCQ34_11865. Alternatively: L-Homoserine + NADP+ <=> L-Aspartate 4-semialdehyde + NADPH + H+ (R01775, EC 1.1.1.3). Catalysed by homoserine dehydrogenase: JCQ34_00605, JCQ34_11865.
Step 4: L-Homoserine <=> O-Phospho-L-homoserine. ATP + L-Homoserine <=> ADP + O-Phospho-L-homoserine (R01771, EC 2.7.1.39). Catalysed by homoserine kinase: JCQ34_11855.
Step 5: O-Phospho-L-homoserine <=> L-Threonine. O-Phospho-L-homoserine + H2O <=> L-Threonine + Orthophosphate (R01466, EC 4.2.3.1). Catalysed by threonine synthase: JCQ34_11860.

## Reaction sequence 19
Step 1: UDP <=> dUDP. Reaction R02018 (nrdE, nrdF), as in step 7 of reaction sequence 11.
Step 2: dUDP <=> dUTP. Reaction R02331 (ndk), as in step 8 of reaction sequence 11.
Step 3: dUTP <=> dUMP. dUTP + H2O <=> dUMP + Diphosphate (R02100, EC 3.6.1.23). Catalysed by dUTP diphosphatase: dut (JCQ34_07885).
Step 4: dUMP <=> dTMP. dUMP + 5,10-Methylenetetrahydrofolate <=> Dihydrofolate + dTMP (R02101, EC 2.1.1.45). Catalysed by thymidylate synthase: JCQ34_13755.
Step 5: dTMP <=> dTDP. ATP + dTMP <=> ADP + dTDP (R02094, EC 2.7.4.9). Catalysed by dTMP kinase: JCQ34_16975.
Step 6: dTDP <=> dTTP. ATP + dTDP <=> ADP + dTTP (R02093, EC 2.7.4.6). Catalysed by nucleoside-diphosphate kinase: ndk.

## Reaction sequence 20
Step 1: Betaine <=> N,N-Dimethylglycine. Betaine + NADH + H+ + Oxygen <=> N,N-Dimethylglycine + NAD+ + Formaldehyde + H2O (R13016, EC 1.14.13.251). Catalysed by glycine betaine monooxygenase A: JCQ34_17210; glycine betaine monooxygenase B: JCQ34_17205.
Step 2: N,N-Dimethylglycine <=> Sarcosine. N,N-Dimethylglycine + Tetrahydrofolate + Oxygen <=> Sarcosine + 5,10-Methylenetetrahydrofolate + Hydrogen peroxide (R01564, EC 1.5.3.10). Catalysed by dimethylglycine oxidase: JCQ34_17175, JCQ34_17195.
Step 3: Sarcosine <=> Glycine. Sarcosine + H2O + Oxygen <=> Glycine + Formaldehyde + Hydrogen peroxide (R00610, EC 1.5.3.1). Catalysed by sarcosine oxidase: JCQ34_17980; sarcosine oxidase, subunit alpha: JCQ34_17620; sarcosine oxidase, subunit beta: JCQ34_17630; sarcosine oxidase, subunit delta: JCQ34_17625; sarcosine oxidase, subunit gamma: JCQ34_17615. Alternatively: Sarcosine + Tetrahydrofolate + Oxygen <=> Glycine + 5,10-Methylenetetrahydrofolate + Hydrogen peroxide (R12967, EC 1.5.3.24). Catalysed by sarcosine oxidase, subunit alpha: JCQ34_17620; sarcosine oxidase, subunit beta: JCQ34_17630; sarcosine oxidase, subunit delta: JCQ34_17625; sarcosine oxidase, subunit gamma: JCQ34_17615.
Step 4: Glycine <=> L-Serine. 5,10-Methylenetetrahydrofolate + Glycine + H2O <=> Tetrahydrofolate + L-Serine (R00945, EC 2.1.2.1). Catalysed by glycine hydroxymethyltransferase: JCQ34_01860, JCQ34_05520, JCQ34_17635.
Step 5: L-Serine <=> Pyruvate. L-Serine <=> Pyruvate + Ammonia (R00220, EC 4.3.1.17, 4.3.1.19). Catalysed by L-serine dehydratase: JCQ34_01855, JCQ34_03695, JCQ34_17610; threonine dehydratase: JCQ34_05765, JCQ34_16965.

## Reaction sequence 21
Step 1: IMP <=> Xanthosine 5'-phosphate. IMP + NAD+ + H2O <=> Xanthosine 5'-phosphate + NADH + H+ (R01130, EC 1.1.1.205). Catalysed by IMP dehydrogenase: JCQ34_13055, guaB (JCQ34_13085).
Step 2: Xanthosine 5'-phosphate <=> GMP. ATP + Xanthosine 5'-phosphate + Ammonia <=> AMP + Diphosphate + GMP (R01230, EC 6.3.5.2). Catalysed by GMP synthase (glutamine-hydrolysing): JCQ34_06165, guaA (JCQ34_13030). Alternatively: ATP + Xanthosine 5'-phosphate + L-Glutamine + H2O <=> AMP + Diphosphate + GMP + L-Glutamate (R01231, EC 6.3.5.2). Catalysed by GMP synthase (glutamine-hydrolysing): JCQ34_06165, guaA.
Step 3: GMP <=> GDP. ATP + GMP <=> ADP + GDP (R00332, EC 2.7.4.8). Catalysed by guanylate kinase: gmk (JCQ34_10000).
Step 4: GDP <=> GTP. ATP + GDP <=> ADP + GTP (R00330, EC 2.7.4.6). Catalysed by nucleoside-diphosphate kinase: ndk.

## Reaction sequence 22
Step 1: UMP <=> UDP. ATP + UMP <=> ADP + UDP (R00158, EC 2.7.4.22). Catalysed by uridylate kinase: JCQ34_06600.
Step 2: UDP <=> UTP. ATP + UDP <=> ADP + UTP (R00156, EC 2.7.4.6). Catalysed by nucleoside-diphosphate kinase: ndk.
Step 3: UTP <=> CTP. ATP + UTP + Ammonia <=> ADP + Orthophosphate + CTP (R00571, EC 6.3.4.2). Catalysed by CTP synthase: JCQ34_07315. Alternatively: ATP + UTP + L-Glutamine + H2O <=> ADP + Orthophosphate + CTP + L-Glutamate (R00573, EC 6.3.4.2). Catalysed by CTP synthase: JCQ34_07315.
Step 4: CTP <=> CDP. ATP + CDP <=> ADP + CTP (R00570, EC 2.7.4.6). Catalysed by nucleoside-diphosphate kinase: ndk.

## Reaction sequence 23
Step 1: D-Glucuronate <=> D-Fructuronate (R01482, EC 5.3.1.12). Catalysed by glucuronate isomerase: uxaC (JCQ34_03075).
Step 2: D-Fructuronate <=> D-Mannonate. D-Mannonate + NAD+ <=> D-Fructuronate + NADH + H+ (R02454, EC 1.1.1.57). Catalysed by fructuronate reductase: JCQ34_03080.
Step 3: D-Mannonate <=> 2-Dehydro-3-deoxy-D-gluconate. D-Mannonate <=> 2-Dehydro-3-deoxy-D-gluconate + H2O (R05606, EC 4.2.1.8). Catalysed by mannonate dehydratase: JCQ34_01510, JCQ34_03085.
Step 4: 2-Dehydro-3-deoxy-D-gluconate <=> 2-Dehydro-3-deoxy-6-phospho-D-gluconate. ATP + 2-Dehydro-3-deoxy-D-gluconate <=> ADP + 2-Dehydro-3-deoxy-6-phospho-D-gluconate (R01541, EC 2.7.1.45). Catalysed by 2-dehydro-3-deoxygluconokinase: JCQ34_01505, JCQ34_08260.
Step 5: 2-Dehydro-3-deoxy-6-phospho-D-gluconate <=> Pyruvate + D-Glyceraldehyde 3-phosphate. 2-Dehydro-3-deoxy-6-phospho-D-gluconate <=> D-Glyceraldehyde 3-phosphate + Pyruvate (R05605, EC 4.1.2.14). Catalysed by 2-dehydro-3-deoxyphosphogluconate aldolase / (4S)-4-hydroxy-2-oxoglutarate aldolase: JCQ34_01500, JCQ34_08255.

## Reaction sequence 24
Step 1: L-Aspartate <=> Iminoaspartate. L-Aspartate + Oxygen <=> Iminoaspartate + Hydrogen peroxide (R00481, EC 1.4.3.16). Catalysed by L-aspartate oxidase: JCQ34_11560.
Step 2: Iminoaspartate <=> Quinolinate. Quinolinate + 2 H2O + Orthophosphate <=> Iminoaspartate + Glycerone phosphate (R04292, EC 2.5.1.72). Catalysed by quinolinate synthase: nadA (JCQ34_11565).
Step 3: Quinolinate <=> Nicotinate D-ribonucleotide. Nicotinate D-ribonucleotide + Diphosphate + CO2 <=> Quinolinate + 5-Phospho-alpha-D-ribose 1-diphosphate (R03348, EC 2.4.2.19). Catalysed by nicotinate-nucleotide pyrophosphorylase (carboxylating): JCQ34_11555.
Step 4: Nicotinate D-ribonucleotide <=> Deamino-NAD+. ATP + Nicotinate D-ribonucleotide <=> Diphosphate + Deamino-NAD+ (R03005, EC 2.7.7.18). Catalysed by nicotinate-nucleotide adenylyltransferase: JCQ34_10730.
Step 5: Deamino-NAD+ <=> NAD+. ATP + Deamino-NAD+ + Ammonia <=> AMP + Diphosphate + NAD+ (R00189, EC 6.3.1.5). Catalysed by NAD+ synthase: nadE (JCQ34_02425).

## Reaction sequence 25
Step 1: Pantothenate <=> D-4'-Phosphopantothenate. ATP + Pantothenate <=> ADP + D-4'-Phosphopantothenate (R03018, EC 2.7.1.33). Catalysed by type I pantothenate kinase: JCQ34_13245.
Step 2: D-4'-Phosphopantothenate <=> (R)-4'-Phosphopantothenoyl-L-cysteine. CTP + D-4'-Phosphopantothenate + L-Cysteine <=> CMP + Diphosphate + (R)-4'-Phosphopantothenoyl-L-cysteine (R04231, EC 6.3.2.5). Catalysed by phosphopantothenoylcysteine decarboxylase / phosphopantothenate---cysteine ligase: coaBC (JCQ34_09990).
Step 3: (R)-4'-Phosphopantothenoyl-L-cysteine <=> Pantetheine 4'-phosphate. (R)-4'-Phosphopantothenoyl-L-cysteine <=> Pantetheine 4'-phosphate + CO2 (R03269, EC 4.1.1.36). Catalysed by phosphopantothenoylcysteine decarboxylase / phosphopantothenate---cysteine ligase: coaBC.
Step 4: Pantetheine 4'-phosphate <=> Dephospho-CoA. ATP + Pantetheine 4'-phosphate <=> Diphosphate + Dephospho-CoA (R03035, EC 2.7.7.3). Catalysed by pantetheine-phosphate adenylyltransferase: coaD (JCQ34_11290).
Step 5: Dephospho-CoA <=> CoA. ATP + Dephospho-CoA <=> ADP + CoA (R00130, EC 2.7.1.24). Catalysed by dephospho-CoA kinase: JCQ34_09030.

## Reaction sequence 26
Step 1: L-Glutamate <=> 4-Aminobutanoate. L-Glutamate <=> 4-Aminobutanoate + CO2 (R00261, EC 4.1.1.15). Catalysed by glutamate decarboxylase: JCQ34_14670.
Step 2: 4-Aminobutanoate <=> Succinate semialdehyde. 4-Aminobutanoate + 2-Oxoglutarate <=> Succinate semialdehyde + L-Glutamate (R01648, EC 2.6.1.19). Catalysed by 4-aminobutyrate aminotransferase / (S)-3-amino-2-methylpropionate transaminase / 5-aminovalerate transaminase: gabT (JCQ34_14140).
Step 3: Succinate semialdehyde <=> Succinate. Succinate semialdehyde + NAD+ + H2O <=> Succinate + NADH + H+ (R00713, EC 1.2.1.16). Catalysed by succinate-semialdehyde dehydrogenase / glutarate-semialdehyde dehydrogenase: JCQ34_04405, JCQ34_05965, JCQ34_08020, JCQ34_17695. Alternatively: Succinate semialdehyde + NADP+ + H2O <=> Succinate + NADPH + H+ (R00714, EC 1.2.1.16, 1.2.1.79). Catalysed by succinate-semialdehyde dehydrogenase / glutarate-semialdehyde dehydrogenase: JCQ34_04405, JCQ34_05965, JCQ34_08020, JCQ34_17695.

## Reaction sequence 27
Step 1: IMP <=> N6-(1,2-Dicarboxyethyl)-AMP. GTP + IMP + L-Aspartate <=> GDP + Orthophosphate + N6-(1,2-Dicarboxyethyl)-AMP (R01135, EC 6.3.4.4). Catalysed by adenylosuccinate synthase: JCQ34_02500.
Step 2: N6-(1,2-Dicarboxyethyl)-AMP <=> AMP. N6-(1,2-Dicarboxyethyl)-AMP <=> Fumarate + AMP (R01083, EC 4.3.2.2). Catalysed by adenylosuccinate lyase: purB.
Step 3: AMP <=> ADP. ATP + AMP <=> 2 ADP (R00127, EC 2.7.4.3). Catalysed by adenylate kinase: JCQ34_13460, JCQ34_16340.
Step 4: ADP <=> ATP. ATP + NDP <=> ADP + Nucleoside triphosphate (R00331, EC 2.7.4.6). Catalysed by nucleoside-diphosphate kinase: ndk.

## Reaction sequence 28
Step 1: Tetrahydrofolate <=> 5,10-Methylenetetrahydrofolate. Reaction R00945 (JCQ34_01860, JCQ34_05520, JCQ34_17635), as in step 4 of reaction sequence 20.
Step 2: 5,10-Methylenetetrahydrofolate <=> 5,10-Methenyltetrahydrofolate. 5,10-Methylenetetrahydrofolate + NADP+ <=> 5,10-Methenyltetrahydrofolate + NADPH (R01220, EC 1.5.1.5). Catalysed by methylenetetrahydrofolate dehydrogenase (NADP+) / methenyltetrahydrofolate cyclohydrolase: JCQ34_05525, JCQ34_17185.
Step 3: 5,10-Methenyltetrahydrofolate <=> 10-Formyltetrahydrofolate. 5,10-Methenyltetrahydrofolate + H2O <=> 10-Formyltetrahydrofolate + H+ (R01655, EC 3.5.4.9). Catalysed by methylenetetrahydrofolate dehydrogenase (NADP+) / methenyltetrahydrofolate cyclohydrolase: JCQ34_05525, JCQ34_17185; methenyltetrahydrofolate cyclohydrolase: JCQ34_17180.
Step 4: 10-Formyltetrahydrofolate <=> Tetrahydrofolate. Tetrahydrofolate + Formate + ATP <=> ADP + Orthophosphate + 10-Formyltetrahydrofolate (R00943, EC 6.3.4.3). Catalysed by formate--tetrahydrofolate ligase: JCQ34_13195.

## Reaction sequence 29 (genes listed for only part of it)
Step 1: L-Histidine <=> Urocanate. L-Histidine <=> Urocanate + Ammonia (R01168, EC 4.3.1.3). Catalysed by histidine ammonia-lyase: hutH (JCQ34_02150).
Step 2: Urocanate <=> 4-Imidazolone-5-propanoate. 4-Imidazolone-5-propanoate <=> Urocanate + H2O (R02914, EC 4.2.1.49). Catalysed by urocanate hydratase: JCQ34_02145.
Step 3: 4-Imidazolone-5-propanoate <=> N-Formimino-L-glutamate. 4-Imidazolone-5-propanoate + H2O <=> N-Formimino-L-glutamate (R02288, EC 3.5.2.7). Catalysed by imidazolonepropionase: JCQ34_06380.
Step 4: N-Formimino-L-glutamate <=> N-Formyl-L-glutamate. Reaction R02286.
Step 5: N-Formyl-L-glutamate <=> L-Glutamate. Reaction R00525.
  Alternative to steps 4-5: N-Formimino-L-glutamate <=> L-Glutamate. N-Formimino-L-glutamate + H2O <=> L-Glutamate + Formamide (R02285, EC 3.5.3.8). Catalysed by formiminoglutamase: hutG (JCQ34_02200).

## Reaction sequence 30
Step 1: alpha-D-Glucose <=> alpha-D-Glucose 6-phosphate. Reaction R01786 (JCQ34_07470), as in step 1 of reaction sequence 3. Alternatively: Reaction R02189 (JCQ34_07660), as in step 1 of reaction sequence 3.
Step 2: alpha-D-Glucose 6-phosphate <=> D-Glucose 1-phosphate. D-Glucose 1-phosphate <=> alpha-D-Glucose 6-phosphate (R00959, EC 5.4.2.2). Catalysed by phosphoglucomutase: JCQ34_00875.
Step 3: D-Glucose 1-phosphate <=> UDP-glucose. UTP + D-Glucose 1-phosphate <=> Diphosphate + UDP-glucose (R00289, EC 2.7.7.9). Catalysed by UTP--glucose-1-phosphate uridylyltransferase: galU (JCQ34_13005), galU (JCQ34_14860).

## Reaction sequence 31
Step 1: Choline <=> Betaine aldehyde. Choline + Oxygen <=> Betaine aldehyde + Hydrogen peroxide (R01022, EC 1.1.3.17). Catalysed by choline oxidase: JCQ34_18085.
Step 2: Betaine aldehyde <=> Betaine. Betaine aldehyde + NAD+ + H2O <=> Betaine + NADH + 2 H+ (R02565, EC 1.2.1.8). Catalysed by betaine-aldehyde dehydrogenase: JCQ34_14145, JCQ34_18080. Alternatively: Betaine aldehyde + NADP+ + H2O <=> Betaine + NADPH + 2 H+ (R02566, EC 1.2.1.8). Catalysed by betaine-aldehyde dehydrogenase: JCQ34_14145, JCQ34_18080. Alternatively: Betaine aldehyde + Oxygen + H2O <=> Betaine + Hydrogen peroxide (R08211, EC 1.1.3.17). Catalysed by choline oxidase: JCQ34_18085.

## Reaction sequence 32
Step 1: Glycine + Lipoylprotein <=> [Protein]-S8-aminomethyldihydrolipoyllysine + CO2 (R03425, EC 1.4.4.2). Catalysed by glycine cleavage system P protein (glycine dehydrogenase): gcvP (JCQ34_01875), gcvP (JCQ34_03685).
Step 2: [Protein]-S8-aminomethyldihydrolipoyllysine + Tetrahydrofolate <=> Dihydrolipoylprotein + 5,10-Methylenetetrahydrofolate + Ammonia (R04125, EC 2.1.2.10). Catalysed by glycine cleavage system T protein (aminomethyltransferase): gcvT (JCQ34_01870), gcvT (JCQ34_03690).
Step 3: Dihydrolipoylprotein <=> Lipoylprotein. Dihydrolipoylprotein + NAD+ <=> Lipoylprotein + NADH + H+ (R03815, EC 1.8.1.4). Catalysed by dihydrolipoyl dehydrogenase: lpdA.
Step 4: From the substrate of step 2: Glycine + Tetrahydrofolate <=> Ammonia + 5,10-Methylenetetrahydrofolate. Glycine + Tetrahydrofolate + NAD+ <=> 5,10-Methylenetetrahydrofolate + Ammonia + CO2 + NADH + H+ (R01221, EC 1.4.1.27). Catalysed by glycine cleavage system P protein (glycine dehydrogenase): gcvP; dihydrolipoyl dehydrogenase: lpdA; glycine cleavage system T protein (aminomethyltransferase): gcvT; glycine cleavage system H protein: gcvH (JCQ34_01865), gcvH (JCQ34_07430).

## Reaction sequence 33
Step 1: D-Galactose <=> alpha-D-Galactose (R10619, EC 5.1.3.3). Catalysed by aldose 1-epimerase: JCQ34_05755, JCQ34_08715, JCQ34_10970.
Step 2: alpha-D-Galactose <=> alpha-D-Galactose 1-phosphate. ATP + alpha-D-Galactose <=> ADP + alpha-D-Galactose 1-phosphate (R01092, EC 2.7.1.6). Catalysed by galactokinase: galK (JCQ34_05745).
Step 3: alpha-D-Galactose 1-phosphate + UDP-glucose <=> UDP-alpha-D-galactose + D-Glucose 1-phosphate. UDP-glucose + alpha-D-Galactose 1-phosphate <=> D-Glucose 1-phosphate + UDP-alpha-D-galactose (R00955, EC 2.7.7.12). Catalysed by UDPglucose--hexose-1-phosphate uridylyltransferase: galT (JCQ34_05750).
Step 4: UDP-alpha-D-galactose <=> UDP-glucose. UDP-glucose <=> UDP-alpha-D-galactose (R00291, EC 5.1.3.2). Catalysed by UDP-glucose 4-epimerase: JCQ34_02000, galE (JCQ34_12805).

## Reaction sequence 34
Step 1: 3-Methyl-2-oxobutanoic acid + Acetyl-CoA <=> alpha-Isopropylmalate. alpha-Isopropylmalate + CoA <=> Acetyl-CoA + 3-Methyl-2-oxobutanoic acid + H2O (R01213, EC 2.3.3.13). Catalysed by 2-isopropylmalate synthase: leuA (JCQ34_09820).
Step 2: alpha-Isopropylmalate => (2R,3S)-3-Isopropylmalate. alpha-Isopropylmalate <=> 2-Isopropylmaleate + H2O (R03968, EC 4.2.1.33). Catalysed by 3-isopropylmalate/(R)-2-methylmalate dehydratase large subunit: leuC (JCQ34_11355); 3-isopropylmalate/(R)-2-methylmalate dehydratase small subunit: leuD (JCQ34_11350). Then: (2R,3S)-3-Isopropylmalate <=> 2-Isopropylmaleate + H2O (R04001, EC 4.2.1.33). Catalysed by 3-isopropylmalate/(R)-2-methylmalate dehydratase large subunit: leuC; 3-isopropylmalate/(R)-2-methylmalate dehydratase small subunit: leuD.
Step 3: (2R,3S)-3-Isopropylmalate <=> 4-Methyl-2-oxopentanoate. (2R,3S)-3-Isopropylmalate + NAD+ <=> (2S)-2-Isopropyl-3-oxosuccinate + NADH + H+ (R04426, EC 1.1.1.85). Catalysed by 3-isopropylmalate dehydrogenase: JCQ34_11425. Then: 4-Methyl-2-oxopentanoate + CO2 <=> (2S)-2-Isopropyl-3-oxosuccinate (R01652). Non-enzymatic.

## Reaction sequence 35
Step 1: D-Glucose 1-phosphate <=> dTDP-glucose. dTTP + D-Glucose 1-phosphate <=> Diphosphate + dTDP-glucose (R02328, EC 2.7.7.24). Catalysed by glucose-1-phosphate thymidylyltransferase: rfbA (JCQ34_12180).
Step 2: dTDP-glucose <=> dTDP-4-oxo-6-deoxy-D-glucose. dTDP-glucose <=> dTDP-4-oxo-6-deoxy-D-glucose + H2O (R06513, EC 4.2.1.46). Catalysed by dTDP-glucose 4,6-dehydratase: rfbB (JCQ34_12185).
Step 3: dTDP-4-oxo-6-deoxy-D-glucose <=> dTDP-4-dehydro-beta-L-rhamnose (R06514, EC 5.1.3.13). Catalysed by dTDP-4-dehydrorhamnose 3,5-epimerase/reductase: JCQ34_12190.
Step 4: dTDP-4-dehydro-beta-L-rhamnose <=> dTDP-L-rhamnose. dTDP-L-rhamnose + NADP+ <=> dTDP-4-dehydro-beta-L-rhamnose + NADPH + H+ (R02777, EC 1.1.1.133). Catalysed by dTDP-4-dehydrorhamnose 3,5-epimerase/reductase: JCQ34_12190.

## Reaction sequence 36
Step 1: Octanoyl-[acp] <=> [Lipoyl-carrier protein E2]-N6-octanoyl-L-lysine. Octanoyl-[acp] + Lipoyl-carrier protein E2 <=> [Lipoyl-carrier protein E2]-N6-octanoyl-L-lysine + Acyl-carrier protein (R12427, EC 2.3.1.181). Catalysed by lipoyl(octanoyl) transferase: lipB (JCQ34_07725).
Step 2: [Lipoyl-carrier protein E2]-N6-octanoyl-L-lysine <=> Enzyme N6-(dihydrolipoyl)lysine. [Lipoyl-carrier protein E2]-N6-octanoyl-L-lysine + [Fe-S] cluster scaffold protein carrying a [4Fe-4S]2+ cluster + 2 S-Adenosyl-L-methionine + 2 Reduced [2Fe-2S] ferredoxin + 8 H+ <=> Enzyme N6-(dihydrolipoyl)lysine + [Fe-S] cluster scaffold protein + 2 Hydrogen sulfide + 4 Fe2+ + 2 L-Methionine + 2 5'-Deoxyadenosine + 2 Oxidized [2Fe-2S] ferredoxin (R12423, EC 2.8.1.8). Catalysed by lipoyl synthase: lipA (JCQ34_01850), lipA (JCQ34_07720).

This pathway is Metabolic pathways - Pseudarthrobacter defluvii.
KEGG pathway pdel01100
